One subsystem of 1496.3077.PATRIC.KEGGprot.bhi (csbl/cdifficile_diet_interactions), a genome-scale metabolic model of an organism or community that the file does not name: 22 reactions and 36 genes.
The model file names no subsystems; reactions are grouped by the subsystem or pathway that their identifiers have in BiGG, VMH, KEGG or MetaCyc, so a group may be only a fragment of its pathway.
Gene identifiers with a prefix, such as pcl:Pcal_1612, appear to be sequence matches in KEGG and can belong to other species.

1. Glycine Transaminase, EC 2.6.1.4, 2.6.1.44
   L-Glutamate + Glyoxalate ⇌ 2-Oxoglutarate + Glycine  (cytosol)
   Genes: pcl:Pcal_1612 or cex:CSE_12940

2. L-2,4-diaminobutyrate:2-oxoglutarate 4-aminotransferase, EC 2.6.1.-, 2.6.1.76
   L-Aspartate4-semialdehyde + L-Glutamate ⇌ L-2,4-Diaminobutyrate + 2-Oxoglutarate  (cytosol)
   Genes: masy:DPH57_09155 or pbh:AAW51_2718

3. L-2,4-diaminobutanoate carboxy-lyase, EC 4.1.1.86
   H+ + L-2,4-Diaminobutyrate → 1,3-Propanediamine + CO2  (cytosol)
   Genes: ddh:Desde_1774

4. Serine--Glyoxylate Aminotransferase, EC 2.6.1.45
   Glyoxalate + L-Serine ⇌ Hydroxypyruvate + Glycine  (cytosol)
   Genes: pcl:Pcal_1612 or cex:CSE_12940

5. Rxn0-5234.M.Chlamyexp.L-Allo-Threonine, EC 4.1.2.48, 4.1.2.49, 4.1.2.5
   L-Allothreonine ⇌ Glycine + Acetaldehyde  (cytosol)
   Genes: cdc:CD196_2431

6. Threonine Aldolase, EC 4.1.2.5
   L-Threonine ⇌ Glycine + Acetaldehyde  (cytosol)
   Genes: cdc:CD196_2431

7. 5,10-Methylenetetrahydrofolate:glycine hydroxymethyltransferase, EC 2.1.2.1
   L-Serine + Tetrahydrofolate ⇌ H2O + Glycine + 5-10-Methylenetetrahydrofolate  (cytosol)
   Genes: cdf:CD630_28340 or cdf:CD630_27260

8. S-Aminomethyldihydrolipoylprotein:(6S)-Tetrahydrofolate Aminomethyltransferase (Ammonia-Forming), EC 2.1.2.10
   S-Aminomethyldihydrolipoylprotein + Tetrahydrofolate ⇌ Dihydrolipolprotein + NH3 + 5-10-Methylenetetrahydrofolate  (cytosol)
   Genes: dsl:Dacsa_3563

9. Serine--Pyruvate Aminotransferase, EC 2.6.1.51
   Pyruvate + L-Serine ⇌ L-Alanine + Hydroxypyruvate  (cytosol)
   Genes: pcl:Pcal_1612 or cex:CSE_12940

10. Homoserine Dehydrogenase, EC 1.1.1.3
   NAD + L-Homoserine ⇌ NADH + H+ + L-Aspartate4-semialdehyde  (cytosol)
   Genes: cdf:CD630_15800 or cdc:CD196_1025 or cfu:CFU_2457

11. Homoserine Dehydrogenase, EC 1.1.1.3
   NADP + L-Homoserine ⇌ NADPH + H+ + L-Aspartate4-semialdehyde  (cytosol)
   Genes: cdf:CD630_15800 or cdc:CD196_1025 or cfu:CFU_2457

12. Aspartate-Semialdehyde Dehydrogenase, EC 1.2.1.11
   NADPH + H+ + 4-Phospho-L-aspartate ⇌ NADP + Phosphate + L-Aspartate4-semialdehyde  (cytosol)
   Genes: cdf:CD630_32240 or kci:CKCE_0405

13. Aspartate Kinase, EC 2.7.2.4
   ATP + L-Aspartate ⇌ 4-Phospho-L-aspartate + ADP  (cytosol)
   Genes: cdf:CD630_13220 or cdf:CD630_20540

14. ATP:L-homoserine O-phosphotransferase, EC 2.7.1.39
   ATP + L-Homoserine → ADP + H+ + O-Phospho-L-homoserine  (cytosol)
   Genes: hsw:Hsw_PA0101 or cdf:CD630_21190

15. O-Phospho-L-homoserine phospho-lyase (adding water), EC 4.2.3.1, 4.2.99.2
   O-Phospho-L-homoserine + H2O → L-Threonine + Phosphate  (cytosol)
   Genes: cdc:CD196_1982 or pko:PKOR_19500

16. L-Threonine:NAD+ oxidoreductase, EC 1.1.1.103
   NAD + L-Threonine ⇌ L-2-Amino-acetoacetate + NADH + H+  (cytosol)
   Genes: fek:C1H87_02770

17. D-Serine Ammonia-Lyase, EC 4.3.1.18
   D-Serine → NH3 + Pyruvate  (cytosol)
   Genes: ppr:PBPRA1270

18. L-O-Phosphoserine phosphohydrolase, EC 3.1.3.3
   phosphoserine + H2O → Phosphate + L-Serine  (cytosol)
   Genes: pdc:CDIF630_02014 or fpl:Ferp_0598 or pdc:CDIF630_00363

19. L-Serine Ammonia-Lyase, EC 4.2.1.13, 4.3.1.17, 4.3.1.19
   L-Serine → Pyruvate + NH3  (cytosol)
   Genes: cdf:CD630_25140 or cdf:CD630_32220

20. R09800, EC 3.5.4.44
   Ectoine + H2O ⇌ (2S)-2-acetamido-4-aminobutanoate  (cytosol)
   Genes: keb:GXN75_13265 or bkw:BkAM31D_11445 or amt:Amet_1194 or bco:Bcell_3360

21. Phosphoglycerate Dehydrogenase, EC 1.1.1.95
   NAD + 3-Phosphoglycerate ⇌ 3-Phosphonooxypyruvate + NADH + H+  (cytosol)
   Genes: lku:APS55_04210 or cdf:CD630_09950

22. Creatine amidinohydrolase, EC 3.5.3.3
   Creatine + H2O → Urea + Sarcosine  (cytosol)
   Genes: mamo:A6B35_32655 or apm:HIMB5_00002710 or cfn:CFAL_02435

Genes: cdf:CD630_25140, cdf:CD630_32220, cdc:CD196_1982, pko:PKOR_19500, masy:DPH57_09155, pbh:AAW51_2718, pcl:Pcal_1612, cex:CSE_12940, cdf:CD630_15800, cdc:CD196_1025, cfu:CFU_2457, cdc:CD196_2431, cdf:CD630_28340, cdf:CD630_27260, cdf:CD630_13220, cdf:CD630_20540, hsw:Hsw_PA0101, cdf:CD630_21190, ppr:PBPRA1270, pdc:CDIF630_02014, fpl:Ferp_0598, pdc:CDIF630_00363, cdf:CD630_32240, kci:CKCE_0405, dsl:Dacsa_3563, keb:GXN75_13265, bkw:BkAM31D_11445, amt:Amet_1194, bco:Bcell_3360, lku:APS55_04210, cdf:CD630_09950, mamo:A6B35_32655, apm:HIMB5_00002710, cfn:CFAL_02435, fek:C1H87_02770, ddh:Desde_1774

Subsystem: Glycine, serine and threonine metabolism